A KEGG organism pathway
Organism: Gracilibacillus salinarum (Prokaryotes > Bacteria > Bacilli > Gracilibacillus) (part 1 of 3)
Projected from a reference pathway through KEGG orthologs, so not all of it need apply to this organism.

Reaction sequence 1
1) Pyruvate <=> (S)-2-Acetolactate. (S)-2-Acetolactate + CO2 <=> 2 Pyruvate (R00226, EC 2.2.1.6). Catalysed by acetolactate synthase I/II/III large subunit: ilvB (MUN87_00455), MUN87_17600; acetolactate synthase I/III small subunit: ilvN (MUN87_00450).
2) (S)-2-Acetolactate <=> 3-Hydroxy-3-methyl-2-oxobutanoic acid (R05071, EC 1.1.1.86). Catalysed by ketol-acid reductoisomerase: ilvC (MUN87_00445).
3) 3-Hydroxy-3-methyl-2-oxobutanoic acid <=> (R)-2,3-Dihydroxy-3-methylbutanoate. (R)-2,3-Dihydroxy-3-methylbutanoate + NADP+ <=> 3-Hydroxy-3-methyl-2-oxobutanoic acid + NADPH + H+ (R04440, EC 1.1.1.86). Catalysed by ketol-acid reductoisomerase: ilvC.
- Alternative to steps 2-3: (S)-2-Acetolactate => (R)-2,3-Dihydroxy-3-methylbutanoate. (R)-2,3-Dihydroxy-3-methylbutanoate + NADP+ <=> (S)-2-Acetolactate + NADPH + H+ (R04439, EC 1.1.1.86). Catalysed by ketol-acid reductoisomerase: ilvC.
4) (R)-2,3-Dihydroxy-3-methylbutanoate <=> 3-Methyl-2-oxobutanoic acid. (R)-2,3-Dihydroxy-3-methylbutanoate <=> 3-Methyl-2-oxobutanoic acid + H2O (R04441, EC 4.2.1.9). Catalysed by dihydroxy-acid dehydratase: ilvD (MUN87_15220), ilvD (MUN87_16040).
5) 3-Methyl-2-oxobutanoic acid <=> L-Valine. L-Valine + 2-Oxoglutarate <=> 3-Methyl-2-oxobutanoic acid + L-Glutamate (R01214, EC 2.6.1.42). Catalysed by branched-chain amino acid aminotransferase: MUN87_02220.
6) New starting compound: 2-Oxobutanoate <=> (S)-2-Aceto-2-hydroxybutanoate. Pyruvate + 2-Oxobutanoate <=> (S)-2-Aceto-2-hydroxybutanoate + CO2 (R08648, EC 2.2.1.6). Catalysed by acetolactate synthase I/II/III large subunit: ilvB, MUN87_17600; acetolactate synthase I/III small subunit: ilvN.
7) (S)-2-Aceto-2-hydroxybutanoate <=> (R)-3-Hydroxy-3-methyl-2-oxopentanoate (R05069, EC 1.1.1.86). Catalysed by ketol-acid reductoisomerase: ilvC.
8) (R)-3-Hydroxy-3-methyl-2-oxopentanoate <=> (R)-2,3-Dihydroxy-3-methylpentanoate. (R)-2,3-Dihydroxy-3-methylpentanoate + NADP+ <=> (R)-3-Hydroxy-3-methyl-2-oxopentanoate + NADPH + H+ (R05068, EC 1.1.1.86). Catalysed by ketol-acid reductoisomerase: ilvC.
9) (R)-2,3-Dihydroxy-3-methylpentanoate <=> (S)-3-Methyl-2-oxopentanoic acid. (R)-2,3-Dihydroxy-3-methylpentanoate <=> (S)-3-Methyl-2-oxopentanoic acid + H2O (R05070, EC 4.2.1.9). Catalysed by dihydroxy-acid dehydratase: ilvD.
10) (S)-3-Methyl-2-oxopentanoic acid <=> L-Isoleucine. L-Isoleucine + 2-Oxoglutarate <=> (S)-3-Methyl-2-oxopentanoic acid + L-Glutamate (R02199, EC 2.6.1.42). Catalysed by branched-chain amino acid aminotransferase: MUN87_02220.

Reaction sequence 2
1) 5-Phospho-alpha-D-ribose 1-diphosphate <=> 1-(5-Phospho-D-ribosyl)-ATP. 1-(5-Phospho-D-ribosyl)-ATP + Diphosphate <=> ATP + 5-Phospho-alpha-D-ribose 1-diphosphate (R01071, EC 2.4.2.17). Catalysed by ATP phosphoribosyltransferase: hisG (MUN87_02160); ATP phosphoribosyltransferase regulatory subunit: MUN87_02155.
2) 1-(5-Phospho-D-ribosyl)-ATP <=> Phosphoribosyl-AMP. 1-(5-Phospho-D-ribosyl)-ATP + H2O <=> Phosphoribosyl-AMP + Diphosphate (R04035, EC 3.6.1.31). Catalysed by phosphoribosyl-AMP cyclohydrolase / phosphoribosyl-ATP pyrophosphohydrolase: hisIE (MUN87_02185).
3) Phosphoribosyl-AMP <=> 5-(5-Phospho-D-ribosylaminoformimino)-1-(5-phosphoribosyl)-imidazole-4-carboxamide. Phosphoribosyl-AMP + H2O <=> 5-(5-Phospho-D-ribosylaminoformimino)-1-(5-phosphoribosyl)-imidazole-4-carboxamide (R04037, EC 3.5.4.19). Catalysed by phosphoribosyl-AMP cyclohydrolase / phosphoribosyl-ATP pyrophosphohydrolase: hisIE.
4) 5-(5-Phospho-D-ribosylaminoformimino)-1-(5-phosphoribosyl)-imidazole-4-carboxamide <=> N-(5'-Phospho-D-1'-ribulosylformimino)-5-amino-1-(5''-phospho-D-ribosyl)-4-imidazolecarboxamide (R04640, EC 5.3.1.16). Catalysed by phosphoribosylformimino-5-aminoimidazole carboxamide ribotide isomerase: hisA (MUN87_20280).
5) N-(5'-Phospho-D-1'-ribulosylformimino)-5-amino-1-(5''-phospho-D-ribosyl)-4-imidazolecarboxamide <=> D-erythro-1-(Imidazol-4-yl)glycerol 3-phosphate. N-(5'-Phospho-D-1'-ribulosylformimino)-5-amino-1-(5''-phospho-D-ribosyl)-4-imidazolecarboxamide + L-Glutamine <=> D-erythro-1-(Imidazol-4-yl)glycerol 3-phosphate + 1-(5'-Phosphoribosyl)-5-amino-4-imidazolecarboxamide + L-Glutamate (R04558, EC 4.3.2.10). Catalysed by imidazole glycerol-phosphate synthase subunit HisF: hisF (MUN87_02180); imidazole glycerol-phosphate synthase subunit HisH: hisH (MUN87_02175).
6) D-erythro-1-(Imidazol-4-yl)glycerol 3-phosphate <=> 3-(Imidazol-4-yl)-2-oxopropyl phosphate. D-erythro-1-(Imidazol-4-yl)glycerol 3-phosphate <=> 3-(Imidazol-4-yl)-2-oxopropyl phosphate + H2O (R03457, EC 4.2.1.19). Catalysed by imidazoleglycerol-phosphate dehydratase: hisB (MUN87_02170).
7) 3-(Imidazol-4-yl)-2-oxopropyl phosphate <=> L-Histidinol phosphate. L-Histidinol phosphate + 2-Oxoglutarate <=> 3-(Imidazol-4-yl)-2-oxopropyl phosphate + L-Glutamate (R03243, EC 2.6.1.9). Catalysed by histidinol-phosphate aminotransferase: hisC (MUN87_02915).
8) L-Histidinol phosphate <=> L-Histidinol. L-Histidinol phosphate + H2O <=> L-Histidinol + Orthophosphate (R03013, EC 3.1.3.15). Catalysed by histidinol-phosphatase (PHP family): hisJ (MUN87_02150).
9) L-Histidinol <=> L-Histidinal. L-Histidinol + NAD+ <=> L-Histidinal + NADH + H+ (R03012, EC 1.1.1.23). Catalysed by histidinol dehydrogenase: hisD (MUN87_02165).
10) L-Histidinal <=> L-Histidine. L-Histidinal + H2O + NAD+ <=> L-Histidine + NADH + H+ (R01163, EC 1.1.1.23). Catalysed by histidinol dehydrogenase: hisD.

Reaction sequence 3
1) GTP <=> 2,5-Diamino-6-(5-phospho-D-ribosylamino)pyrimidin-4(3H)-one. GTP + 4 H2O <=> Formate + 2,5-Diamino-6-(5-phospho-D-ribosylamino)pyrimidin-4(3H)-one + 2 Orthophosphate (R00425, EC 3.5.4.25). Catalysed by 3,4-dihydroxy 2-butanone 4-phosphate synthase / GTP cyclohydrolase II: MUN87_16245.
2) 2,5-Diamino-6-(5-phospho-D-ribosylamino)pyrimidin-4(3H)-one <=> 5-Amino-6-(5'-phosphoribosylamino)uracil. 2,5-Diamino-6-(5-phospho-D-ribosylamino)pyrimidin-4(3H)-one + H2O <=> 5-Amino-6-(5'-phosphoribosylamino)uracil + Ammonia (R03459, EC 3.5.4.26). Catalysed by diaminohydroxyphosphoribosylaminopyrimidine deaminase / 5-amino-6-(5-phosphoribosylamino)uracil reductase: ribD (MUN87_16235).
3) 5-Amino-6-(5'-phosphoribosylamino)uracil <=> 5-Amino-6-(5'-phospho-D-ribitylamino)uracil. 5-Amino-6-(5'-phospho-D-ribitylamino)uracil + NADP+ <=> 5-Amino-6-(5'-phosphoribosylamino)uracil + NADPH + H+ (R03458, EC 1.1.1.193). Catalysed by diaminohydroxyphosphoribosylaminopyrimidine deaminase / 5-amino-6-(5-phosphoribosylamino)uracil reductase: ribD.
4) 5-Amino-6-(5'-phospho-D-ribitylamino)uracil <=> 5-Amino-6-(1-D-ribitylamino)uracil. 5-Amino-6-(5'-phospho-D-ribitylamino)uracil + H2O <=> 5-Amino-6-(1-D-ribitylamino)uracil + Orthophosphate (R07280, EC 3.1.3.104). Catalysed by 5-amino-6-(5-phospho-D-ribitylamino)uracil phosphatase: MUN87_06495, MUN87_17925.
5) New starting compound: D-Ribulose 5-phosphate <=> L-3,4-Dihydroxybutan-2-one 4-phosphate. D-Ribulose 5-phosphate <=> L-3,4-Dihydroxybutan-2-one 4-phosphate + Formate (R07281, EC 4.1.99.12). Catalysed by 3,4-dihydroxy 2-butanone 4-phosphate synthase / GTP cyclohydrolase II: MUN87_16245.
6) 5-Amino-6-(1-D-ribitylamino)uracil + L-3,4-Dihydroxybutan-2-one 4-phosphate <=> 6,7-Dimethyl-8-(D-ribityl)lumazine. 5-Amino-6-(1-D-ribitylamino)uracil + L-3,4-Dihydroxybutan-2-one 4-phosphate <=> 6,7-Dimethyl-8-(D-ribityl)lumazine + 2 H2O + Orthophosphate (R04457, EC 2.5.1.78). Catalysed by 6,7-dimethyl-8-ribityllumazine synthase: ribE (MUN87_16250).
7) 6,7-Dimethyl-8-(D-ribityl)lumazine <=> Riboflavin. 2 6,7-Dimethyl-8-(D-ribityl)lumazine <=> Riboflavin + 5-Amino-6-(1-D-ribitylamino)uracil (R00066, EC 2.5.1.9). Catalysed by riboflavin synthase: ribE (MUN87_16240).
8) Riboflavin <=> FMN. ATP + Riboflavin <=> ADP + FMN (R00549, EC 2.7.1.26). Catalysed by riboflavin kinase / FMN adenylyltransferase: MUN87_01560.
9) FMN <=> FAD. ATP + FMN <=> Diphosphate + FAD (R00161, EC 2.7.7.2). Catalysed by riboflavin kinase / FMN adenylyltransferase: MUN87_01560.

Reaction sequence 4
1) D-Glyceraldehyde 3-phosphate + Pyruvate <=> 1-Deoxy-D-xylulose 5-phosphate. Pyruvate + D-Glyceraldehyde 3-phosphate <=> 1-Deoxy-D-xylulose 5-phosphate + CO2 (R05636, EC 2.2.1.7). Catalysed by 1-deoxy-D-xylulose-5-phosphate synthase: dxs (MUN87_03415).
2) 1-Deoxy-D-xylulose 5-phosphate <=> 2-C-Methyl-D-erythritol 4-phosphate. 2-C-Methyl-D-erythritol 4-phosphate + NADP+ <=> 1-Deoxy-D-xylulose 5-phosphate + NADPH + H+ (R05688, EC 1.1.1.267). Catalysed by 1-deoxy-D-xylulose-5-phosphate reductoisomerase: dxr (MUN87_01500).
3) 2-C-Methyl-D-erythritol 4-phosphate <=> 4-(Cytidine 5'-diphospho)-2-C-methyl-D-erythritol. 2-C-Methyl-D-erythritol 4-phosphate + CTP <=> 4-(Cytidine 5'-diphospho)-2-C-methyl-D-erythritol + Diphosphate (R05633, EC 2.7.7.60). Catalysed by 2-C-methyl-D-erythritol 4-phosphate cytidylyltransferase: ispD (MUN87_14230).
4) 4-(Cytidine 5'-diphospho)-2-C-methyl-D-erythritol <=> 2-Phospho-4-(cytidine 5'-diphospho)-2-C-methyl-D-erythritol. 4-(Cytidine 5'-diphospho)-2-C-methyl-D-erythritol + ATP <=> 2-Phospho-4-(cytidine 5'-diphospho)-2-C-methyl-D-erythritol + ADP (R05634, EC 2.7.1.148). Catalysed by 4-diphosphocytidyl-2-C-methyl-D-erythritol kinase: ispE (MUN87_13940).
5) 2-Phospho-4-(cytidine 5'-diphospho)-2-C-methyl-D-erythritol <=> 2-C-Methyl-D-erythritol 2,4-cyclodiphosphate. 2-Phospho-4-(cytidine 5'-diphospho)-2-C-methyl-D-erythritol <=> 2-C-Methyl-D-erythritol 2,4-cyclodiphosphate + CMP (R05637, EC 4.6.1.12). Catalysed by 2-C-methyl-D-erythritol 2,4-cyclodiphosphate synthase: ispF (MUN87_14235).
6) 2-C-Methyl-D-erythritol 2,4-cyclodiphosphate <=> 1-Hydroxy-2-methyl-2-butenyl 4-diphosphate. 2-C-Methyl-D-erythritol 2,4-cyclodiphosphate + 2 Reduced ferredoxin <=> 1-Hydroxy-2-methyl-2-butenyl 4-diphosphate + H2O + 2 Oxidized ferredoxin (R08689, EC 1.17.7.1). Catalysed by (E)-4-hydroxy-3-methylbut-2-enyl-diphosphate synthase: ispG (MUN87_03740). Alternatively: 1-Hydroxy-2-methyl-2-butenyl 4-diphosphate + H2O + Oxidized flavodoxin <=> 2-C-Methyl-D-erythritol 2,4-cyclodiphosphate + Reduced flavodoxin (R10859, EC 1.17.7.3). Catalysed by (E)-4-hydroxy-3-methylbut-2-enyl-diphosphate synthase: ispG.
7) 1-Hydroxy-2-methyl-2-butenyl 4-diphosphate <=> Isopentenyl diphosphate. 1-Hydroxy-2-methyl-2-butenyl 4-diphosphate + 2 Reduced ferredoxin + 2 H+ <=> Isopentenyl diphosphate + 2 Oxidized ferredoxin + H2O (R05884, EC 1.17.7.4). Catalysed by 4-hydroxy-3-methylbut-2-en-1-yl diphosphate reductase: MUN87_03770.
8) Isopentenyl diphosphate <=> Dimethylallyl diphosphate (R01123, EC 5.3.3.2). Catalysed by isopentenyl-diphosphate Delta-isomerase: fni (MUN87_16025).

Reaction sequence 5
1) L-Glutamyl-tRNA(Glu) <=> (S)-4-Amino-5-oxopentanoate. L-Glutamyl-tRNA(Glu) + NADPH + H+ <=> (S)-4-Amino-5-oxopentanoate + tRNA(Glu) + NADP+ (R04109, EC 1.2.1.70). Catalysed by glutamyl-tRNA reductase: hemA (MUN87_04600).
2) (S)-4-Amino-5-oxopentanoate <=> 5-Aminolevulinate. 5-Aminolevulinate <=> (S)-4-Amino-5-oxopentanoate (R02272, EC 5.4.3.8). Catalysed by glutamate-1-semialdehyde 2,1-aminomutase: hemL (MUN87_04575), MUN87_18235.
3) 5-Aminolevulinate <=> Porphobilinogen. 2 5-Aminolevulinate <=> Porphobilinogen + 2 H2O (R00036, EC 4.2.1.24). Catalysed by porphobilinogen synthase: hemB (MUN87_04580).
4) Porphobilinogen <=> Hydroxymethylbilane. 4 Porphobilinogen + H2O <=> Hydroxymethylbilane + 4 Ammonia (R00084, EC 2.5.1.61). Catalysed by hydroxymethylbilane synthase: hemC (MUN87_04590).
5) Hydroxymethylbilane <=> Uroporphyrinogen III. Hydroxymethylbilane <=> Uroporphyrinogen III + H2O (R03165, EC 4.2.1.75). Catalysed by uroporphyrinogen-III synthase: MUN87_04585.
6) Uroporphyrinogen III <=> Precorrin 2. 2 S-Adenosyl-L-methionine + Uroporphyrinogen III <=> 2 S-Adenosyl-L-homocysteine + Precorrin 2 (R03194, EC 2.1.1.107). Catalysed by uroporphyrin-III C-methyltransferase: cobA (MUN87_00285), cobA (MUN87_05585).
7) Precorrin 2 <=> Sirohydrochlorin. Precorrin 2 + NAD+ <=> Sirohydrochlorin + NADH + H+ (R03947, EC 1.3.1.76). Catalysed by precorrin-2 dehydrogenase: MUN87_00300.
8) Sirohydrochlorin <=> Siroheme. Siroheme + 2 H+ <=> Fe2+ + Sirohydrochlorin (R02864, EC 4.99.1.4). Catalysed by sirohydrochlorin ferrochelatase: MUN87_00290.

Reaction sequence 6
1) Phosphoenolpyruvate + D-Erythrose 4-phosphate <=> 2-Dehydro-3-deoxy-D-arabino-heptonate 7-phosphate. Phosphoenolpyruvate + D-Erythrose 4-phosphate + H2O <=> 2-Dehydro-3-deoxy-D-arabino-heptonate 7-phosphate + Orthophosphate (R01826, EC 2.5.1.54). Catalysed by 3-deoxy-7-phosphoheptulonate synthase / chorismate mutase: MUN87_05375, MUN87_19580.
2) 2-Dehydro-3-deoxy-D-arabino-heptonate 7-phosphate <=> 3-Dehydroquinate. 2-Dehydro-3-deoxy-D-arabino-heptonate 7-phosphate <=> 3-Dehydroquinate + Orthophosphate (R03083, EC 4.2.3.4). Catalysed by 3-dehydroquinate synthase: aroB (MUN87_02925).
3) 3-Dehydroquinate <=> 3-Dehydroshikimate. 3-Dehydroquinate <=> 3-Dehydroshikimate + H2O (R03084, EC 4.2.1.10). Catalysed by 3-dehydroquinate dehydratase II: aroQ (MUN87_03515).
4) 3-Dehydroshikimate <=> Shikimate. Shikimate + NADP+ <=> 3-Dehydroshikimate + NADPH + H+ (R02413, EC 1.1.1.25). Catalysed by shikimate dehydrogenase: aroE (MUN87_04080).
5) Shikimate <=> Shikimate 3-phosphate. ATP + Shikimate <=> ADP + Shikimate 3-phosphate (R02412, EC 2.7.1.71). Catalysed by shikimate kinase: MUN87_03560.
6) Shikimate 3-phosphate <=> 5-O-(1-Carboxyvinyl)-3-phosphoshikimate. Phosphoenolpyruvate + Shikimate 3-phosphate <=> Orthophosphate + 5-O-(1-Carboxyvinyl)-3-phosphoshikimate (R03460, EC 2.5.1.19). Catalysed by 3-phosphoshikimate 1-carboxyvinyltransferase: aroA (MUN87_02905).
7) 5-O-(1-Carboxyvinyl)-3-phosphoshikimate <=> Chorismate. 5-O-(1-Carboxyvinyl)-3-phosphoshikimate <=> Chorismate + Orthophosphate (R01714, EC 4.2.3.5). Catalysed by chorismate synthase: aroC (MUN87_02930).

Reaction sequence 7
1) Chorismate <=> Anthranilate. Chorismate + Ammonia <=> Anthranilate + Pyruvate + H2O (R00985, EC 4.1.3.27). Catalysed by anthranilate synthase component I: trpE (MUN87_10145); anthranilate synthase component II: MUN87_10140. Alternatively: Chorismate + L-Glutamine <=> Anthranilate + Pyruvate + L-Glutamate (R00986, EC 4.1.3.27). Catalysed by anthranilate synthase component I: trpE; anthranilate synthase component II: MUN87_10140.
2) Anthranilate <=> N-(5-Phospho-D-ribosyl)anthranilate. N-(5-Phospho-D-ribosyl)anthranilate + Diphosphate <=> Anthranilate + 5-Phospho-alpha-D-ribose 1-diphosphate (R01073, EC 2.4.2.18). Catalysed by anthranilate phosphoribosyltransferase: MUN87_00295, trpD (MUN87_10135).
3) N-(5-Phospho-D-ribosyl)anthranilate <=> 1-(2-Carboxyphenylamino)-1-deoxy-D-ribulose 5-phosphate (R03509, EC 5.3.1.24). Catalysed by phosphoribosylanthranilate isomerase: MUN87_10125.
4) 1-(2-Carboxyphenylamino)-1-deoxy-D-ribulose 5-phosphate <=> Indoleglycerol phosphate. 1-(2-Carboxyphenylamino)-1-deoxy-D-ribulose 5-phosphate <=> Indoleglycerol phosphate + CO2 + H2O (R03508, EC 4.1.1.48). Catalysed by indole-3-glycerol phosphate synthase: trpC (MUN87_10130).
5) Indoleglycerol phosphate <=> L-Tryptophan. L-Serine + Indoleglycerol phosphate <=> L-Tryptophan + D-Glyceraldehyde 3-phosphate + H2O (R02722, EC 4.2.1.20). Catalysed by tryptophan synthase alpha chain: trpA (MUN87_10115); tryptophan synthase beta chain: trpB (MUN87_05850), trpB (MUN87_10120).

Reaction sequence 8
1) L-Aspartate <=> 4-Phospho-L-aspartate. ATP + L-Aspartate <=> ADP + 4-Phospho-L-aspartate (R00480, EC 2.7.2.4). Catalysed by aspartate kinase: dapG (MUN87_01600), MUN87_03375.
2) 4-Phospho-L-aspartate <=> L-Aspartate 4-semialdehyde. L-Aspartate 4-semialdehyde + Orthophosphate + NADP+ <=> 4-Phospho-L-aspartate + NADPH + H+ (R02291, EC 1.2.1.11). Catalysed by aspartate-semialdehyde dehydrogenase: asd (MUN87_01595).
3) L-Aspartate 4-semialdehyde <=> L-Homoserine. L-Homoserine + NAD+ <=> L-Aspartate 4-semialdehyde + NADH + H+ (R01773, EC 1.1.1.3). Catalysed by homoserine dehydrogenase: MUN87_22225. Alternatively: L-Homoserine + NADP+ <=> L-Aspartate 4-semialdehyde + NADPH + H+ (R01775, EC 1.1.1.3). Catalysed by homoserine dehydrogenase: MUN87_22225.
4) L-Homoserine <=> O-Phospho-L-homoserine. ATP + L-Homoserine <=> ADP + O-Phospho-L-homoserine (R01771, EC 2.7.1.39). Catalysed by homoserine kinase: thrB (MUN87_22235).
5) O-Phospho-L-homoserine <=> L-Threonine. O-Phospho-L-homoserine + H2O <=> L-Threonine + Orthophosphate (R01466, EC 4.2.3.1). Catalysed by threonine synthase: MUN87_12735, thrC (MUN87_22230).

Reaction sequence 9
1) L-Valine <=> 3-Methyl-2-oxobutanoic acid. Reaction R01214 (MUN87_02220), as in step 5 of reaction sequence 1.
2) 3-Methyl-2-oxobutanoic acid <=> 2-Dehydropantoate. 5,10-Methylenetetrahydrofolate + 3-Methyl-2-oxobutanoic acid + H2O <=> Tetrahydrofolate + 2-Dehydropantoate (R01226, EC 2.1.2.11). Catalysed by 3-methyl-2-oxobutanoate hydroxymethyltransferase: panB (MUN87_02825).
3) 2-Dehydropantoate <=> (R)-Pantoate. (R)-Pantoate + NADP+ <=> 2-Dehydropantoate + NADPH + H+ (R02472, EC 1.1.1.169). Catalysed by 2-dehydropantoate 2-reductase: MUN87_21650.
4) New starting compound: L-Aspartate <=> beta-Alanine. L-Aspartate <=> beta-Alanine + CO2 (R00489, EC 4.1.1.11). Catalysed by aspartate 1-decarboxylase: MUN87_02815.
5) (R)-Pantoate + beta-Alanine <=> Pantothenate. ATP + (R)-Pantoate + beta-Alanine <=> AMP + Diphosphate + Pantothenate (R02473, EC 6.3.2.1). Catalysed by pantoate--beta-alanine ligase: panC (MUN87_02820).

Reaction sequence 10
1) 3-Methyl-2-oxobutanoic acid + Acetyl-CoA <=> alpha-Isopropylmalate. alpha-Isopropylmalate + CoA <=> Acetyl-CoA + 3-Methyl-2-oxobutanoic acid + H2O (R01213, EC 2.3.3.13). Catalysed by 2-isopropylmalate synthase: MUN87_00440.
2) alpha-Isopropylmalate <=> (2R,3S)-3-Isopropylmalate. alpha-Isopropylmalate <=> 2-Isopropylmaleate + H2O (R03968, EC 4.2.1.33). Catalysed by 3-isopropylmalate/(R)-2-methylmalate dehydratase large subunit: leuC (MUN87_00430); 3-isopropylmalate/(R)-2-methylmalate dehydratase small subunit: leuD (MUN87_00425). Then: (2R,3S)-3-Isopropylmalate <=> 2-Isopropylmaleate + H2O (R04001, EC 4.2.1.33). Catalysed by 3-isopropylmalate/(R)-2-methylmalate dehydratase large subunit: leuC; 3-isopropylmalate/(R)-2-methylmalate dehydratase small subunit: leuD.
3) (2R,3S)-3-Isopropylmalate => 4-Methyl-2-oxopentanoate. (2R,3S)-3-Isopropylmalate + NAD+ <=> (2S)-2-Isopropyl-3-oxosuccinate + NADH + H+ (R04426, EC 1.1.1.85). Catalysed by 3-isopropylmalate dehydrogenase: leuB (MUN87_00435). Then: 4-Methyl-2-oxopentanoate + CO2 <=> (2S)-2-Isopropyl-3-oxosuccinate (R01652). Non-enzymatic.

Reaction sequence 11
1) Dimethylallyl diphosphate + Isopentenyl diphosphate <=> Geranyl diphosphate. Dimethylallyl diphosphate + Isopentenyl diphosphate <=> Diphosphate + Geranyl diphosphate (R01658, EC 2.5.1.1). Catalysed by geranylgeranyl diphosphate synthase, type II: MUN87_03425.
2) Geranyl diphosphate + Isopentenyl diphosphate <=> trans,trans-Farnesyl diphosphate. Geranyl diphosphate + Isopentenyl diphosphate <=> Diphosphate + trans,trans-Farnesyl diphosphate (R02003, EC 2.5.1.10). Catalysed by geranylgeranyl diphosphate synthase, type II: MUN87_03425.
3) trans,trans-Farnesyl diphosphate + Isopentenyl diphosphate <=> Geranylgeranyl diphosphate. trans,trans-Farnesyl diphosphate + Isopentenyl diphosphate <=> Diphosphate + Geranylgeranyl diphosphate (R02061, EC 2.5.1.29). Catalysed by geranylgeranyl diphosphate synthase, type II: MUN87_03425.

Reaction sequence 12
1) L-Serine <=> O-Acetyl-L-serine. L-Serine + Acetyl-CoA <=> O-Acetyl-L-serine + CoA (R00586, EC 2.3.1.30). Catalysed by serine O-acetyltransferase: cysE (MUN87_14245).
2) O-Acetyl-L-serine + Hydrogen sulfide <=> L-Cysteine. O-Acetyl-L-serine + Hydrogen sulfide <=> L-Cysteine + Acetate (R00897, EC 2.5.1.47). Catalysed by cysteine synthase: cysK (MUN87_02370), cysK (MUN87_14085).

Reaction sequence 13 (genes listed for only part of it)
1) Chorismate <=> Isochorismate (R01717, EC 5.4.4.2). Catalysed by isochorismate synthase: dhbC (MUN87_19545); menaquinone-specific isochorismate synthase: MUN87_00105.
2) Isochorismate <=> 2-Succinyl-5-enolpyruvyl-6-hydroxy-3-cyclohexene-1-carboxylate. Reaction R08165. No gene is listed for this step.
3) 2-Succinyl-5-enolpyruvyl-6-hydroxy-3-cyclohexene-1-carboxylate <=> (1R,6R)-6-Hydroxy-2-succinylcyclohexa-2,4-diene-1-carboxylate. 2-Succinyl-5-enolpyruvyl-6-hydroxy-3-cyclohexene-1-carboxylate <=> (1R,6R)-6-Hydroxy-2-succinylcyclohexa-2,4-diene-1-carboxylate + Pyruvate (R08166, EC 4.2.99.20). Catalysed by 2-succinyl-6-hydroxy-2,4-cyclohexadiene-1-carboxylate synthase: menH (MUN87_00115).
4) (1R,6R)-6-Hydroxy-2-succinylcyclohexa-2,4-diene-1-carboxylate <=> 2-Succinylbenzoate. 2-Succinylbenzoate + H2O <=> (1R,6R)-6-Hydroxy-2-succinylcyclohexa-2,4-diene-1-carboxylate (R04031, EC 4.2.1.113). Catalysed by o-succinylbenzoate synthase: menC (MUN87_09625).
5) 2-Succinylbenzoate <=> 2-Succinylbenzoyl-CoA. ATP + 2-Succinylbenzoate + CoA <=> AMP + Diphosphate + 2-Succinylbenzoyl-CoA (R04030, EC 6.2.1.26). Catalysed by o-succinylbenzoate---CoA ligase: MUN87_00125.
6) 2-Succinylbenzoyl-CoA <=> 1,4-Dihydroxy-2-naphthoyl-CoA. 2-Succinylbenzoyl-CoA <=> 1,4-Dihydroxy-2-naphthoyl-CoA + H2O (R07263, EC 4.1.3.36). Catalysed by naphthoate synthase: menB (MUN87_00120).
7) 1,4-Dihydroxy-2-naphthoyl-CoA <=> 1,4-Dihydroxy-2-naphthoate. 1,4-Dihydroxy-2-naphthoyl-CoA + H2O <=> 1,4-Dihydroxy-2-naphthoate + CoA (R07262, EC 3.1.2.28). Catalysed by 1,4-dihydroxy-2-naphthoyl-CoA hydrolase: MUN87_00095.
8) 1,4-Dihydroxy-2-naphthoate + all-trans-Polyprenyl diphosphate <=> Demethylmenaquinol. all-trans-Polyprenyl diphosphate + 1,4-Dihydroxy-2-naphthoate <=> Demethylmenaquinol + Diphosphate + CO2 (R10757, EC 2.5.1.74). Catalysed by 1,4-dihydroxy-2-naphthoate polyprenyltransferase: MUN87_00100.
9) Demethylmenaquinol <=> Menaquinol. Demethylmenaquinol + S-Adenosyl-L-methionine <=> Menaquinol + S-Adenosyl-L-homocysteine (R09736, EC 2.1.1.163). Catalysed by demethylmenaquinone methyltransferase / 2-methoxy-6-polyprenyl-1,4-benzoquinol methylase: MUN87_02950.

Reaction sequence 14 (genes listed for only part of it)
1) L-Glutamate <=> L-Glutamyl-tRNA(Glu). Reaction R05578. No gene is listed for this step.
2) L-Glutamyl-tRNA(Glu) <=> (S)-4-Amino-5-oxopentanoate. Reaction R04109 (hemA), as in step 1 of reaction sequence 5.
3) (S)-4-Amino-5-oxopentanoate <=> 5-Aminolevulinate. Reaction R02272 (hemL, MUN87_18235), as in step 2 of reaction sequence 5.
4) 5-Aminolevulinate <=> Porphobilinogen. Reaction R00036 (hemB), as in step 3 of reaction sequence 5.
5) Porphobilinogen <=> Hydroxymethylbilane. Reaction R00084 (hemC), as in step 4 of reaction sequence 5.
6) Hydroxymethylbilane <=> Uroporphyrinogen III. Reaction R03165 (MUN87_04585), as in step 5 of reaction sequence 5.
7) Uroporphyrinogen III <=> Coproporphyrinogen III. Uroporphyrinogen III <=> Coproporphyrinogen III + 4 CO2 (R03197, EC 4.1.1.37). Catalysed by uroporphyrinogen decarboxylase: hemE (MUN87_06850).
8) Coproporphyrinogen III <=> Protoporphyrinogen IX. Reaction R03220 or R06895. No gene is listed for this step.
9) Protoporphyrinogen IX <=> Protoporphyrin. Protoporphyrinogen IX + 3 Oxygen <=> Protoporphyrin + 3 Hydrogen peroxide (R03222, EC 1.3.3.4). Catalysed by protoporphyrinogen/coproporphyrinogen III oxidase: hemY (MUN87_06840).
10) Protoporphyrin <=> Heme. Protoporphyrin + Fe2+ <=> Heme + 2 H+ (R00310, EC 4.98.1.1). Catalysed by protoporphyrin/coproporphyrin ferrochelatase: hemH (MUN87_06845).

Reaction sequence 15
1) L-Aspartate <=> 4-Phospho-L-aspartate. Reaction R00480 (dapG, MUN87_03375), as in step 1 of reaction sequence 8.
2) 4-Phospho-L-aspartate <=> L-Aspartate 4-semialdehyde. Reaction R02291 (asd), as in step 2 of reaction sequence 8.
3) L-Aspartate 4-semialdehyde <=> (2S,4S)-4-Hydroxy-2,3,4,5-tetrahydrodipicolinate. L-Aspartate 4-semialdehyde + Pyruvate <=> (2S,4S)-4-Hydroxy-2,3,4,5-tetrahydrodipicolinate + H2O (R10147, EC 4.3.3.7). Catalysed by 4-hydroxy-tetrahydrodipicolinate synthase: dapA (MUN87_01605), dapA (MUN87_02450).

Name of this pathway: Biosynthesis of secondary metabolites - Gracilibacillus salinarum
KEGG pathway gsm01110
Class: Pathway map
